Aminobenzoate degradation in Salmonella enterica subsp enterica serovar Typhimurium str 14028S
Subsystem of AGORA2 Salmonella enterica subsp enterica serovar Typhimurium str 14028S, a genome-scale metabolic model of Salmonella enterica subsp enterica serovar Typhimurium str 14028S, version 2.01. It holds 9 reactions and 14 genes.

- 4-hydroxybenzoate + H+ <-> CO2 + Phenol in the cytosol. 4 hydroxybenzoate carboxy lyase phenol forming, encoded by STM14_RS22820.
- Aryl dialkyl phosphate + H2O <-> Dialkyl phosphate + H+ + Phenol in the cytosol. Aryl dialkyl phosphate hydrolase, encoded by STM14_RS02780 or WP_001526311.1.
- 4-nitrophenyl phosphate(2-) + H2O -> H+ + phosphate + 4-Hydroxynitrobenzene, p-Nitrophenol in the cytosol. 4-Nitrophenyl phosphate phosphohydrolase (EC 3.1.3.1, 3.1.3.2, 3.1.3.41), encoded by WP_000174970.1 or (WP_000985572.1 or WP_014343998.1 or WP_000217910.1).
- anthranilate + ATP <-> N-Adenylylanthranilate + Diphosphate in the cytosol. ATP:anthranilate N-adenylyltransferase, encoded by STM14_RS01655.
- 4-Aminobenzoate + 2 H+ + NADPH + O2 -> 4-Aminophenol + CO2 + H2O + NADP+ in the cytosol. 4-aminobenzoate,NADPH:oxygen oxidoreductase (1-hydroxylating, decarboxylating), encoded by STM14_RS05985.
- 4-Aminobenzoate + 2 H+ + NADH + O2 -> 4-Aminophenol + CO2 + H2O + NAD+ in the cytosol. 4-aminobenzoate,NADH:oxygen oxidoreductase (1-hydroxylating, decarboxylating), encoded by STM14_RS05985.
- Benzamide + H2O -> benzoate + Ammonium in the cytosol. Acylamide aminohydrolase (EC 3.5.1.4), encoded by STM14_RS02150 or STM14_RS03760.
- Dihydrophloroglucinol + H2O <-> 3-Hydroxy-5-oxohexanoate + H+ in the cytosol. Dihydrophloroglucinol hydrolase, encoded by WP_001098914.1 or STM14_RS11345.
- Benzaldehyde cyanohydrin <-> Benzaldehyde + hydrogen cyanide in the cytosol. Mandelonitrile benzaldehyde-lyase, encoded by WP_001186146.1.